Phosphotransferase system (PTS) - Bacillus sp. BS34A
KEGG pathway bacl02060
Organism: Bacillus sp. BS34A (Prokaryotes > Bacteria > Bacilli > Bacillus)
Genes are placed on KEGG's reference pathway by orthology. The organism may not use every step.
Class: Environmental Information Processing > Membrane transport

The phosphoenolpyruvate (PEP)-dependent phosphotransferase system (PTS) is a major mechanism used by bacteria for uptake of carbohydrates, particularly hexoses, hexitols, and disaccharides, where the source of energy is from PEP. The PTS consists of two general components, enzyme I (EI) and histidine phosphocarrier protein (HPr), and of membrane-bound sugar specific permeases (enzymes II). Each enzyme II (EII) complex consists of one or two hydrophobic integral membrane domains (domains C and D) and two hydrophilic domains (domains A and B). EII complexes may exist as distinct proteins or as a single multidomain protein. The PTS catalyzes the uptake of carbohydrates and their conversion into their respective phosphoesters during transport. There are four successive phosphoryl transfers in the PTS. Initial autophosphorylation of EI, using PEP as a substrate, is followed by transfer of the phosphoryl group from EI to HPr. EIIA catalyzes the self-phosphoryl transfer from HPr after which the phosphoryl group is transferred to histidine or cysteine residues of EIIB. The sugar is transported through the membrane-bound EIIC and is phosphorylated by the appropriate sugar-specific EIIB.

[Interactions and regulation (reference wiring, genes placed by orthology)]
* ptsI activates ptsH by phosphorylation.
* ptsH activates ypqE, nagP_2, nagP_1, sacX/sacP_1/ybbF, bglP, the complex of treP + ypqE, the complex of ywbA/gmuC/licC + gmuB/licB + gmuA/licA, mtlF/mtlA, the complex of levG + levF + levE + levD, ptsG and manP by phosphorylation.
* ypqE is linked to D-Glucose 6-phosphate (relation type not given).
* ptsG is linked to D-Glucose 6-phosphate (relation type not given).
* nagP_2 is linked to N-Acetyl-D-glucosamine 6-phosphate (relation type not given).
* ypqE is linked to Maltose 6'-phosphate/D-Glucose 6-phosphate (relation type not given).
* The complex of levG + levF + levE + levD is linked to D-Fructose 1-phosphate (relation type not given).
* bglP is linked to Arbutin 6-phosphate/Salicin 6-phosphate (relation type not given).
* sacX/sacP_1/ybbF is linked to Sucrose 6-phosphate (relation type not given).
* nagP_1 is linked to D-Glucosamine 6-phosphate (relation type not given).
* ypqE is linked to Arbutin 6-phosphate/Salicin 6-phosphate/6-Phospho-beta-D-glucosyl-(1,4)-D-glucose (relation type not given).
* ypqE is linked to N-Acetylmuramic acid 6-phosphate (relation type not given).
* The complex of treP + ypqE is linked to alpha,alpha'-Trehalose 6-phosphate (relation type not given).
* manP activates D-Mannose 6-phosphate by phosphorylation.
* mtlF/mtlA is linked to D-Mannitol 1-phosphate (relation type not given).
* The complex of ywbA/gmuC/licC + gmuB/licB + gmuA/licA is linked to N,N'-Diacetylchitobiose 6'-phosphate/6-Phospho-beta-D-glucosyl-(1,4)-D-glucose (relation type not given).
* ptsH activates fruA by phosphorylation.
* D-Glucose is linked to ypqE (relation type not given).
* fruK is linked to beta-D-Fructose 1,6-bisphosphate (relation type not given).
* N-Acetyl-D-glucosamine is linked to nagP_2 (relation type not given).
* Maltose/D-Glucose is linked to ypqE (relation type not given).
* D-Glucose/D-Glucoside is linked to ptsG (relation type not given).
* D-Fructose is linked to the complex of levG + levF + levE + levD (relation type not given).
* D-Glucosamine is linked to nagP_1 (relation type not given).
* Sucrose is linked to sacX/sacP_1/ybbF (relation type not given).
* Arbutin/Salicin is linked to bglP (relation type not given).
* Arbutin/Salicin/Cellobiose is linked to ypqE (relation type not given).
* alpha,alpha-Trehalose is linked to the complex of treP + ypqE (relation type not given).
* N-Acetylmuramate is linked to ypqE (relation type not given).
* Mannitol is linked to mtlF/mtlA (relation type not given).
* D-Mannose activates manP by phosphorylation.
* Cellobiose/Chitobiose is linked to the complex of ywbA/gmuC/licC + gmuB/licB + gmuA/licA (relation type not given).

[Genes]
* ptsI (BS34A_15470): phosphoenolpyruvate-protein phosphotransferase [K08483; EC 2.7.3.9]
* ptsH (BS34A_15460): phosphocarrier protein HPr [K02784]
* ptsG (BS34A_15450): PTS system glucose-specific EIICBA component [K20118; EC 2.7.1.199]
* ypqE (BS34A_24510): PTS system transporter subunit IIA YpqE [K02777; EC 2.7.1.-]
* nagP_2 (BS34A_08680): PTS system N-acetylglucosamine-specific EIICB component [K02804; EC 2.7.1.193]
* nagP_1 (BS34A_02890): PTS system glucosamine-specific EIICBA component [K02765; EC 2.7.1.-]
* sacX (BS34A_41600): negative regulator of SacY activity [K02810; EC 2.7.1.211]
* sacP_1 (BS34A_41230): PTS system sucrose-specific EIIBC component [K02810; EC 2.7.1.211]
* ybbF (BS34A_02200): PTS system EIIBC component YbbF [K02810; EC 2.7.1.211]
* bglP (BS34A_42530): PTS system beta-glucoside-specific EIIBCA component [K02757; EC 2.7.1.-]
* malP (BS34A_09170): PTS maltose transporter subunit IIBC [K02750; EC 2.7.1.208, 2.7.1.-]
* treP (BS34A_08760): PTS system trehalose-specific EIIBC component [K02819; EC 2.7.1.201]
* manP (BS34A_13300): PTS system mannose-specific EIIBCA component [K25814; EC 2.7.1.191]
* mtlF (BS34A_04570): mannitol-specific phosphotransferase enzyme IIA component [K02798; EC 2.7.1.197]
* mtlA (BS34A_04560): PTS system mannitol-specific EIICB component [K02800; EC 2.7.1.197]
* gmuA (BS34A_06670): PTS system oligo-beta-mannoside transporter subunit IIA [K02759; EC 2.7.1.196, 2.7.1.205]
* licA (BS34A_41780): PTS system lichenan transporter subunit IIA [K02759; EC 2.7.1.196, 2.7.1.205]
* gmuB (BS34A_06660): PTS system oligo-beta-mannoside transporter subunit IIB [K02760; EC 2.7.1.196, 2.7.1.205]
* licB (BS34A_41800): PTS system lichenan transporter subunit IIB [K02760; EC 2.7.1.196, 2.7.1.205]
* ywbA (BS34A_41580): permease IIC component YwbA [K02761]
* gmuC (BS34A_06680): PTS system oligo-beta-mannoside transporter subunit IIC [K02761]
* licC (BS34A_41790): PTS system lichenan transporter subunit IIC [K02761]
* levD (BS34A_29540): PTS system fructose transporter subunit IIA [K11194; EC 2.7.1.202]
* levE (BS34A_29530): PTS system fructose-specific transporter subunit IIB [K11195; EC 2.7.1.202]
* levF (BS34A_29520): PTS system fructose transporter subunit IIC [K11196]
* levG (BS34A_29510): PTS system fructose transporter subunit IID [K02771]
* fruA (BS34A_15990): PTS system fructose-specific EIIABC component [K02770; EC 2.7.1.202]
* fruK (BS34A_15980): phosphofructokinase [K00882; EC 2.7.1.56]
